Histidine metabolism in Zymomonas mobilis subsp. mobilis (strain ATCC 10988 / DSM 424 / LMG 404 / NCIMB 8938 / NRRL B-806 / ZM1)
Subsystem of Path2Models BMID000000142374, a genome-scale metabolic model of Zymomonas mobilis subsp. mobilis (strain ATCC 10988 / DSM 424 / LMG 404 / NCIMB 8938 / NRRL B-806 / ZM1). It holds 9 reactions and 13 genes.
The model assigns no subsystems; reactions are grouped by the KEGG pathway of their KEGG reaction, so a group may be only a fragment of its pathway. Arrows are two-way because the pipeline did not curate directions.

1. 1-(5-phospho-D-ribosyl)-ATP:diphosphate phospho-alpha-D-ribosyl-transferase (MNXR55088_i), EC 2.4.2.17
   ATP + 5-phosphoribosyl diphosphate ⇌ diphosphate(3-) + 1-(5-phospho-D-ribosyl)-ATP  (intracellular)
   Genes: Zmob_1454 or Zmob_1580

2. Phosphoribosyl-ATP pyrophosphohydrolase (MNXR4426_i), EC 3.6.1.31
   H(+) + diphosphate(3-) + 1-(5-phosphoribosyl)-5'-AMP ⇌ 1-(5-phospho-D-ribosyl)-ATP + H2O  (intracellular)
   Genes: Zmob_1622

3. 5-Amino-2-oxopentanoate:2-oxoglutarate aminotransferase (MNXR31722_i), EC 2.6.1.9
   3-(imidazol-4-yl)-2-oxopropyl phosphate(2-) + L-glutamate ⇌ L-histidinol phosphate(1-) + 2-oxoglutarate  (intracellular)
   Genes: Zmob_0956 or Zmob_1087 or Zmob_1197 or Zmob_1746

4. D-erythro-1-(Imidazol-4-yl)glycerol 3-phosphate hydro-lyase (MNXR3090_i), EC 4.2.1.19
   3-(imidazol-4-yl)-2-oxopropyl phosphate(2-) + H2O ⇌ D-erythro-1-(imidazol-4-yl)glycerol 3-phosphate(2-)  (intracellular)
   Genes: Zmob_1618

5. R04558 (MNXR31741_i), EC 2.4.2.-, 4.1.3.-
   H(+) + D-erythro-1-(imidazol-4-yl)glycerol 3-phosphate(2-) + 5-amino-1-(5-phospho-D-ribosyl)imidazole-4-carboxamide(2-) + L-glutamate ⇌ 5-[(5-phospho-1-deoxy-D-ribulos-1-ylimino)methylamino]-1-(5-phospho-D-ribosyl)imidazole-4-carboxamide + L-glutamine zwitterion  (intracellular)
   Genes: Zmob_1621 or Zmob_1619

6. N-(5'-Phospho-D-ribosylformimino)-5-amino-1- (5''-phospho-D-ribosyl)-4-imidazolecarboxamide ketol-isomerase (MNXR4439_i), EC 5.3.1.16
   1-(5-phospho-D-ribosyl)-5-[(5-phospho-D-ribosylamino)methylideneamino]imidazole-4-carboxamide(4-) ⇌ 5-[(5-phospho-1-deoxy-D-ribulos-1-ylimino)methylamino]-1-(5-phospho-D-ribosyl)imidazole-4-carboxamide  (intracellular)
   Genes: Zmob_1620

7. 1-(5-phospho-D-ribosyl)-AMP 1,6-hydrolase (MNXR4424_i), EC 3.5.4.19
   1-(5-phospho-D-ribosyl)-5-[(5-phospho-D-ribosylamino)methylideneamino]imidazole-4-carboxamide(4-) ⇌ 1-(5-phosphoribosyl)-5'-AMP + H2O  (intracellular)
   Genes: Zmob_0152

8. L-histidinal:NAD+ oxidoreductase (MNXR59227_i), EC 1.1.1.23
   H2O + L-histidinal + NAD(+) ⇌ 2 H(+) + NADH(2-) + L-histidine zwitterion  (intracellular)
   Genes: Zmob_1579

9. L-Histidinol:NAD+ oxidoreductase (MNXR58251_i), EC 1.1.1.23
   H(+) + NADH(2-) + L-histidinal ⇌ L-histidinol(1+) + NAD(+)  (intracellular)
   Genes: Zmob_1579

Genes: Zmob_1454, Zmob_1580, Zmob_1579, Zmob_0956, Zmob_1087, Zmob_1197, Zmob_1746, Zmob_1618, Zmob_1620, Zmob_0152, Zmob_1622, Zmob_1621, Zmob_1619